SRR9205608.asm1 (Gibbons-Lab/2021_microbiome_course_data): Transport, Inner Membrane (part 1 of 2)
Organism: an organism or community that the file does not name
203 reactions and 85 genes.
The model file names no subsystems; reactions are grouped by the subsystem or pathway that their identifiers have in BiGG, VMH, KEGG or MetaCyc, so a group may be only a fragment of its pathway.

reaction | equation | compartment | EC | gene rule | PMID
12DGR120tipp: 1,2 diacylglycerol transport via flipping (periplasm to cytoplasm, n-C12:0) | 1,2-Diacyl-sn-glycerol (didodecanoyl, n-C12:0) [periplasm] → 1,2-Diacyl-sn-glycerol (didodecanoyl, n-C12:0) [cytosol] | several | - | - | -
12DGR140tipp: 1,2 diacylglycerol transport via flipping (periplasm to cytoplasm, n-C14:0) | 1,2-Diacyl-sn-glycerol (ditetradecanoyl, n-C14:0) [periplasm] → 1,2-Diacyl-sn-glycerol (ditetradecanoyl, n-C14:0) [cytosol] | several | - | - | -
12DGR160tipp: 1,2 diacylglycerol transport via flipping (periplasm to cytoplasm, n-C16:0) | 1,2-Diacyl-sn-glycerol (dihexadecanoyl, n-C16:0) [periplasm] → 1,2-Diacyl-sn-glycerol (dihexadecanoyl, n-C16:0) [cytosol] | several | - | - | -
12DGR161tipp: 1,2 diacylglycerol transport via flipping (periplasm to cytoplasm, n-C16:1) | 1,2-Diacyl-sn-glycerol (dihexadec-9-enoyl, n-C16:1) [periplasm] → 1,2-Diacyl-sn-glycerol (dihexadec-9-enoyl, n-C16:1) [cytosol] | several | - | - | -
12DGR180tipp: 1,2 diacylglycerol transport via flipping (periplasm to cytoplasm, n-C18:0) | 1,2-Diacyl-sn-glycerol (dioctadecanoyl, n-C18:0) [periplasm] → 1,2-Diacyl-sn-glycerol (dioctadecanoyl, n-C18:0) [cytosol] | several | - | - | -
12DGR181tipp: 1,2 diacylglycerol transport via flipping (periplasm to cytoplasm, n-C18:1) | 1,2-Diacyl-sn-glycerol (dioctadec-11-enoyl, n-C18:1) [periplasm] → 1,2-Diacyl-sn-glycerol (dioctadec-11-enoyl, n-C18:1) [cytosol] | several | - | - | -
12PPDRtpp: (R)-Propane-1,2-diol facilitated transport (periplasm) | (R)-Propane-1,2-diol [periplasm] ⇌ (R)-Propane-1,2-diol [cytosol] | several | - | k141_43_189 | -
25DKGLCNt2rpp: 2 5 diketo D gluconate transport via proton symport  reversible  periplasm | 2,5-diketo-D-gluconate [periplasm] + H+ [periplasm] → 2,5-diketo-D-gluconate [cytosol] + H+ [cytosol] | several | - | - | -
2AGPA120tipp: 2-Acyl-sn-glycero-3-phosphatidate (n-C12:0) transporter via facilitated diffusion (periplasm) | 2-dodecanoyl-sn-glycerol 3-phosphate [periplasm] → 2-dodecanoyl-sn-glycerol 3-phosphate [cytosol] | several | - | - | -
2AGPA161tipp: 2-Acyl-sn-glycero-3-phosphatidate (n-C16:1) transporter via facilitated diffusion (periplasm) | 2-hexadec-9-enoyl-sn-glycerol 3-phosphate [periplasm] → 2-hexadec-9-enoyl-sn-glycerol 3-phosphate [cytosol] | several | - | - | -
2AGPE120tipp: 2-Acyl-sn-glycero-3-phosphoethanolamine (n-C12:0) transporter via facilitated diffusion (periplasm) | 2-Acyl-sn-glycero-3-phosphoethanolamine (n-C12:0) [periplasm] → 2-Acyl-sn-glycero-3-phosphoethanolamine (n-C12:0) [cytosol] | several | - | - | -
2AGPE140tipp: 2-Acyl-sn-glycero-3-phosphoethanolamine (n-C14:0) transporter via facilitated diffusion (periplasm) | 2-Acyl-sn-glycero-3-phosphoethanolamine (n-C14:0) [periplasm] → 2-Acyl-sn-glycero-3-phosphoethanolamine (n-C14:0) [cytosol] | several | - | - | -
2AGPE141tipp: 2-Acyl-sn-glycero-3-phosphoethanolamine (n-C14:1) transporter via facilitated diffusion (periplasm) | 2-Acyl-sn-glycero-3-phosphoethanolamine (n-C14:1) [periplasm] → 2-Acyl-sn-glycero-3-phosphoethanolamine (n-C14:1) [cytosol] | several | - | - | -
2AGPE160tipp: 2-Acyl-sn-glycero-3-phosphoethanolamine (n-C16:0) transporter via facilitated diffusion (periplasm) | 2-Acyl-sn-glycero-3-phosphoethanolamine (n-C16:0) [periplasm] → 2-Acyl-sn-glycero-3-phosphoethanolamine (n-C16:0) [cytosol] | several | - | - | -
2AGPE161tipp: 2-Acyl-sn-glycero-3-phosphoethanolamine (n-C16:1) transporter via facilitated diffusion (periplasm) | 2-Acyl-sn-glycero-3-phosphoethanolamine (n-C16:1) [periplasm] → 2-Acyl-sn-glycero-3-phosphoethanolamine (n-C16:1) [cytosol] | several | - | - | -
2AGPE180tipp: 2-Acyl-sn-glycero-3-phosphoethanolamine (n-C18:0) transporter via facilitated diffusion (periplasm) | 2-Acyl-sn-glycero-3-phosphoethanolamine (n-C18:0) [periplasm] → 2-Acyl-sn-glycero-3-phosphoethanolamine (n-C18:0) [cytosol] | several | - | - | -
2AGPE181tipp: 2-Acyl-sn-glycero-3-phosphoethanolamine (n-C18:1) transporter via facilitated diffusion (periplasm) | 2-Acyl-sn-glycero-3-phosphoethanolamine (n-C18:1) [periplasm] → 2-Acyl-sn-glycero-3-phosphoethanolamine (n-C18:1) [cytosol] | several | - | - | -
2AGPG181tipp: 2-Acyl-sn-glycero-3-phosphoglycerol (n-C18:1) transporter via facilitated diffusion (periplasm) | 2-Acyl-sn-glycero-3-phosphoglycerol (n-C18:1) [periplasm] → 2-Acyl-sn-glycero-3-phosphoglycerol (n-C18:1) [cytosol] | several | - | - | -
ACGAptspp: N-Acetyl-D-glucosamine transport via PEP:Pyr PTS  (periplasm) | N-Acetyl-D-glucosamine [periplasm] + Phosphoenolpyruvate [cytosol] → N-Acetyl-D-glucosamine 6-phosphate [cytosol] + Pyruvate [cytosol] | several | - | k141_112_69 | -
ADEt2rpp: Adenine transport via proton symport (reversible) (periplasm) | Adenine [periplasm] + H+ [periplasm] → Adenine [cytosol] + H+ [cytosol] | several | - | k141_89_90 | -
ADNt2pp: Adenosine transport in via proton symport (periplasm) | Adenosine [periplasm] + H+ [periplasm] → Adenosine [cytosol] + H+ [cytosol] | several | - | k141_107_21 | -
AEPabcpp: AEP transport via ABC system periplasm | 2-Aminoethylphosphonate [periplasm] + ATP [cytosol] + H2O [cytosol] → 2-Aminoethylphosphonate [cytosol] + ADP [cytosol] + H+ [cytosol] + Phosphate [cytosol] | several | - | k141_121_68 or k141_96_82 | -
ALAALAabcpp: D-alanyl-D-alanine (DalaDala) transport via ABC system (periplasm) | D-Alanyl-D-alanine [periplasm] + ATP [cytosol] + H2O [cytosol] → ADP [cytosol] + D-Alanyl-D-alanine [cytosol] + H+ [cytosol] + Phosphate [cytosol] | several | - | k141_96_82 | -
ALAabcpp: L-alanine transport via ABC system (periplasm) | L-Alanine [periplasm] + ATP [cytosol] + H2O [cytosol] → ADP [cytosol] + L-Alanine [cytosol] + H+ [cytosol] + Phosphate [cytosol] | several | - | k141_10_2 or k141_120_52 or (k141_10_2 and k141_112_159) | -
ALAt2pp: L-alanine transport in via proton symport (periplasm) | L-Alanine [periplasm] + H+ [periplasm] → L-Alanine [cytosol] + H+ [cytosol] | several | - | k141_89_12 | -
ALAt4pp: L-alanine transport in via sodium symport (periplasm) | L-Alanine [periplasm] + Sodium [periplasm] → L-Alanine [cytosol] + Sodium [cytosol] | several | - | k141_89_93 | -
APCtpp: Ampicilin transport  periplasm | Ampicillin [periplasm] → Ampicillin [cytosol] | several | - | - | -
ASO3t4pp: Arsenite transporter via sodium antiport (periplasm) | Arsenite [cytosol] + Sodium [periplasm] → Arsenite [periplasm] + Sodium [cytosol] | several | - | k141_9_87 | -
ASPabcpp: L-aspartate transport via ABC system (periplasm) | L-Aspartate [periplasm] + ATP [cytosol] + H2O [cytosol] → ADP [cytosol] + L-Aspartate [cytosol] + H+ [cytosol] + Phosphate [cytosol] | several | 3.6.3.21 | k141_10_4 or k141_139_144 or k141_76_77 | -
ASPtpp: L-aspartate uptake via facillitated diffusion | L-Aspartate [periplasm] ⇌ L-Aspartate [cytosol] | several | - | k141_135_101 | -
SUCASPtpp: Succinate:aspartate antiporter (periplasm) | L-Aspartate [periplasm] + Succinate [cytosol] ⇌ L-Aspartate [cytosol] + Succinate [periplasm] | several | - | k141_9_85 | -
SUCCt1pp: Succinate transport via diffusion in (periplasm) | Succinate [periplasm] ⇌ Succinate [cytosol] | several | - | k141_135_101 | -
SUCFUMtpp: Succinate:fumarate antiporter (periplasm) | Fumarate [periplasm] + Succinate [cytosol] ⇌ Fumarate [cytosol] + Succinate [periplasm] | several | - | k141_9_85 | -
FUMt1pp: Fumarate transport via diffusion in (periplasm) | Fumarate [periplasm] ⇌ Fumarate [cytosol] | several | - | k141_135_101 | -
SUCCt2_3pp: Succintate transport via proton symport (3 H) (periplasm) | 3 H+ [periplasm] + Succinate [periplasm] → 3 H+ [cytosol] + Succinate [cytosol] | several | - | k141_9_85 | -
SUCMALtpp: Succinate:malate antiporter (periplasm) | L-Malate [periplasm] + Succinate [cytosol] ⇌ L-Malate [cytosol] + Succinate [periplasm] | several | - | k141_9_85 | -
SUCTARTtpp: Succinate:D-tartrate antiporter (periplasm) | Succinate [cytosol] + D-tartrate [periplasm] ⇌ Succinate [periplasm] + D-tartrate [cytosol] | several | - | k141_9_85 | -
TARTRDtpp: D Tartrate facilitated transport periplasm | D-tartrate [periplasm] ⇌ D-tartrate [cytosol] | several | - | k141_104_107 | -
ASPt2_3pp: L-asparate transport via proton symport (3 H) (periplasm) | L-Aspartate [periplasm] + 3 H+ [periplasm] → L-Aspartate [cytosol] + 3 H+ [cytosol] | several | - | k141_9_85 | -
ASPt2pp: L-aspartate transport in via proton symport (periplasm) | L-Aspartate [periplasm] + H+ [periplasm] → L-Aspartate [cytosol] + H+ [cytosol] | several | - | k141_120_85 | -
CA2abcpp: Calcium transport via ABC system (periplasm) | ATP [cytosol] + Calcium [periplasm] + H2O [cytosol] → ADP [cytosol] + Calcium [cytosol] + H+ [cytosol] + Phosphate [cytosol] | several | 3.6.3.8 | k141_76_115 or k141_96_20 | -
CGLYabcpp: L-Cysteinylglycine (Cys-Gly) transport via ABC system (periplasm) | ATP [cytosol] + Cys Gly [periplasm] + H2O [cytosol] → ADP [cytosol] + Cys Gly [cytosol] + H+ [cytosol] + Phosphate [cytosol] | several | - | k141_96_82 | -
CHLabcpp: Choline transport via ABC system (periplasm) | ATP [cytosol] + Choline [periplasm] + H2O [cytosol] → ADP [cytosol] + Choline [cytosol] + H+ [cytosol] + Phosphate [cytosol] | several | - | k141_95_9 or (k141_95_10 and k141_95_9) | -
CMt2ppi: Chloramphenicol transport via diffusion  periplasm to cytosol | Chloramphenicol [periplasm] → Chloramphenicol [cytosol] | several | - | - | -
CO2tpp: CO2 transporter via diffusion (periplasm) | CO2 [periplasm] ⇌ CO2 [cytosol] | several | - | none (spontaneous) | -
CTBTabcpp: Crotonobetaine transport via ABC system (periplasm) | ATP [cytosol] + Crotonobetaine [periplasm] + H2O [cytosol] → ADP [cytosol] + Crotonobetaine [cytosol] + H+ [cytosol] + Phosphate [cytosol] | several | - | k141_95_10 and k141_95_9 | -
CTBTt2rpp: Cronobetaine outward transport (H+ antiport) | Crotonobetaine [periplasm] + H+ [periplasm] ⇌ Crotonobetaine [cytosol] + H+ [cytosol] | several | - | - | -
CUabcpp: Copper transport via ABC system (periplasm) | ATP [cytosol] + Copper [periplasm] + H2O [cytosol] → ADP [cytosol] + Copper [cytosol] + H+ [cytosol] + Phosphate [cytosol] | several | 3.6.3.4 | k141_120_252 or k141_135_23 | -
CYTDt2pp: Cytidine transport in via proton symport (periplasm) | Cytidine [periplasm] + H+ [periplasm] → Cytidine [cytosol] + H+ [cytosol] | several | - | k141_107_21 | -
Cotpp: Co transport via diffusion (periplasm to cytosol) | Carbon monoxide [periplasm] ⇌ Carbon monoxide [cytosol] | several | - | none (spontaneous) | -
DADNt2pp: Deoxyadenosine transport in via proton symport (periplasm) | Deoxyadenosine [periplasm] + H+ [periplasm] → Deoxyadenosine [cytosol] + H+ [cytosol] | several | - | k141_107_21 | -
DALAabcpp: D-alanine transport via ABC peptide transporter | D-Alanine [periplasm] + ATP [cytosol] + H2O [cytosol] → ADP [cytosol] + D-Alanine [cytosol] + H+ [cytosol] + Phosphate [cytosol] | several | - | k141_95_110 | -
DCYTt2pp: Deoxycytidine transport in via proton symport (periplasm) | Deoxycytidine [periplasm] + H+ [periplasm] → Deoxycytidine [cytosol] + H+ [cytosol] | several | - | k141_107_21 | -
DGSNt2pp: Deoxyguanosine transport in via proton symport (periplasm) | Deoxyguanosine [periplasm] + H+ [periplasm] → Deoxyguanosine [cytosol] + H+ [cytosol] | several | - | k141_107_21 | -
DINSt2pp: Deoxyinosine transport in via proton symport (periplasm) | Deoxyinosine [periplasm] + H+ [periplasm] → Deoxyinosine [cytosol] + H+ [cytosol] | several | - | k141_107_21 | -
DRIBtpp: Deoxy D ribose transport via proton symport periplasm | Deoxyribose [periplasm] + H+ [periplasm] → Deoxyribose [cytosol] + H+ [cytosol] | several | - | k141_104_26 | -
DURIt2pp: Deoxyuridine transport in via proton symport (periplasm) | Deoxyuridine [periplasm] + H+ [periplasm] → Deoxyuridine [cytosol] + H+ [cytosol] | several | - | k141_107_21 | -
DXYLUDtpp: 1-deoxy-d-xyluose transport | 1-deoxy-D-xylulose [periplasm] + H+ [periplasm] → 1-deoxy-D-xylulose [cytosol] + H+ [cytosol] | several | - | - | -
D_LACt2pp: D-lactate transport via proton symport (periplasm) | H+ [periplasm] + D-Lactate [periplasm] → H+ [cytosol] + D-Lactate [cytosol] | several | - | k141_23_25 | -
FACOAL50t2pp: Fatty-acid--CoA ligase (pentanoate / valerate transport via vectoral Co-A coupling) | ATP [cytosol] + CoA [cytosol] + H+ [periplasm] + Pentanoate [periplasm] → AMP [cytosol] + H+ [cytosol] + Diphosphate [cytosol] + Pentanoyl-CoA [cytosol] | several | - | k141_43_175 or k141_80_216 or k141_9_41 | -
FALDtpp: Formaldehyde transport via diffusion (periplasm) | Formaldehyde [periplasm] ⇌ Formaldehyde [cytosol] | several | - | none (spontaneous) | -
FE3Gabcpp: Iron (III) transport via ABC system (GTP) (periplasm) | Iron (Fe3+) [periplasm] + GTP [cytosol] + H2O [cytosol] → Iron (Fe3+) [cytosol] + GDP [cytosol] + H+ [cytosol] + Phosphate [cytosol] | several | - | k141_95_156 | -
FEENTER2tpp: Enterochelin transport2 via ABC system periplasm | ATP [cytosol] + Enterochelin [cytosol] + H2O [cytosol] → ADP [cytosol] + Enterochelin [periplasm] + H+ [cytosol] + Phosphate [cytosol] | several | - | k141_121_92 | -
FRUpts2pp: Fructose transport via PEP:Pyr PTS (f6p generating) (periplasm) | D-Fructose [periplasm] + Phosphoenolpyruvate [cytosol] → D-Fructose 6-phosphate [cytosol] + Pyruvate [cytosol] | several | - | k141_112_69 | -
FRUptspp: D-fructose transport via PEP:Pyr PTS (periplasm) | D-Fructose [periplasm] + Phosphoenolpyruvate [cytosol] → D-Fructose 1-phosphate [cytosol] + Pyruvate [cytosol] | several | - | k141_112_69 | -
FUCtpp: L-fucose transport via proton symport (periplasm) | L-Fucose [periplasm] + H+ [periplasm] → L-Fucose [cytosol] + H+ [cytosol] | several | - | k141_80_61 | -
FUMt2_3pp: Fumarate transport via proton symport (3 H) (periplasm) | Fumarate [periplasm] + 3 H+ [periplasm] → Fumarate [cytosol] + 3 H+ [cytosol] | several | - | k141_9_85 | -
GALCTt2rpp: D-galactarte transport via proton symport, reversible (periplasm) | D-Galactarate [periplasm] + H+ [periplasm] → D-Galactarate [cytosol] + H+ [cytosol] | several | - | k141_131_27 or k141_43_201 | -
GALabcpp: D-galactose transport via ABC system (periplasm) | ATP [cytosol] + D-Galactose [periplasm] + H2O [cytosol] → ADP [cytosol] + D-Galactose [cytosol] + H+ [cytosol] + Phosphate [cytosol] | several | 3.6.3.17 | k141_112_159 | -
GALt2pp: D-galactose transport in via proton symport (periplasm) | D-Galactose [periplasm] + H+ [periplasm] → D-Galactose [cytosol] + H+ [cytosol] | several | - | k141_92_1 | -
GLCURt2rpp: D-glucuronate transport via proton symport, reversible (periplasm) | D-Glucuronate [periplasm] + H+ [periplasm] → D-Glucuronate [cytosol] + H+ [cytosol] | several | - | k141_101_126 | -
GLCptspp: D-glucose transport via PEP:Pyr PTS (periplasm) | D-Glucose [periplasm] + Phosphoenolpyruvate [cytosol] → D-Glucose 6-phosphate [cytosol] + Pyruvate [cytosol] | several | - | k141_112_69 | -
GLCt2pp: D-glucose transport in via proton symport (periplasm) | D-Glucose [periplasm] + H+ [periplasm] → D-Glucose [cytosol] + H+ [cytosol] | several | - | k141_110_124 or k141_92_1 | -
GLNabcpp: L-glutamine transport via ABC system (periplasm) | ATP [cytosol] + L-Glutamine [periplasm] + H2O [cytosol] → ADP [cytosol] + L-Glutamine [cytosol] + H+ [cytosol] + Phosphate [cytosol] | several | 3.6.3.21 | k141_80_113 | -
GLUABUTt7pp: 4-aminobutyrate/glutamate antiport (periplasm) | 4-Aminobutanoate [cytosol] + L-Glutamate [periplasm] ⇌ 4-Aminobutanoate [periplasm] + L-Glutamate [cytosol] | several | - | k141_76_141 | -
GLUabcpp: L-glutamate transport via ABC system (periplasm) | ATP [cytosol] + L-Glutamate [periplasm] + H2O [cytosol] → ADP [cytosol] + L-Glutamate [cytosol] + H+ [cytosol] + Phosphate [cytosol] | several | 3.6.3.21 | k141_10_4 or k141_139_144 or k141_76_77 | -
GLUt2rpp: L-glutamate transport via proton symport, reversible (periplasm) | L-Glutamate [periplasm] + H+ [periplasm] → L-Glutamate [cytosol] + H+ [cytosol] | several | - | k141_120_85 | -
GLYCLTt2rpp: Glycolate transport via proton symport, reversible (periplasm) | Glycolate [periplasm] + H+ [periplasm] → Glycolate [cytosol] + H+ [cytosol] | several | - | k141_23_25 | -
GLYCtpp: Glycerol transport via channel (periplasm) | Glycerol [cytosol] ⇌ Glycerol [periplasm] | several | - | k141_15_45 or k141_43_189 (can also be spontaneous) | -
GTHRDabc2pp: Glutathione export via ABC system (cytoplasm to periplasm) | ATP [cytosol] + Reduced glutathione [cytosol] + H2O [cytosol] → ADP [cytosol] + Reduced glutathione [periplasm] + H+ [cytosol] + Phosphate [cytosol] | several | - | k141_104_75 or k141_121_92 or k141_22_19 | -
GUAt2pp: Guanine transport in via proton symport (periplasm) | Guanine [periplasm] + H+ [periplasm] → Guanine [cytosol] + H+ [cytosol] | several | - | k141_89_90 | -
GUAtpp: Guanine transport via diffusion (periplasm) | Guanine [periplasm] ⇌ Guanine [cytosol] | several | - | k141_89_90 | -
H2Otpp: H2O transport via diffusion (periplasm) | H2O [periplasm] ⇌ H2O [cytosol] | several | - | k141_43_189 (can also be spontaneous) | -
H2tpp: Hydrogen transport diffusion (periplasm) | Hydrogen [periplasm] ⇌ Hydrogen [cytosol] | several | - | (k141_43_216 and k141_43_218) (can also be spontaneous) | -
HG2tppi: Mercury  Hg2  transport via diffusion  periplasm to cytoplasm | Mercury charged 2 [periplasm] → Mercury charged 2 [cytosol] | several | - | - | -
ILEabcpp: L-isoleucine transport via ABC system (periplasm) | ATP [cytosol] + H2O [cytosol] + L-Isoleucine [periplasm] → ADP [cytosol] + H+ [cytosol] + L-Isoleucine [cytosol] + Phosphate [cytosol] | several | - | k141_10_2 or k141_76_77 or k141_95_110 or (k141_10_2 and k141_112_159) or (k141_10_2 and k141_120_52) | -
INDOLEt2pp: Indole transport via proton symport, irreversible (periplasm) | H+ [periplasm] + Indole [periplasm] → H+ [cytosol] + Indole [cytosol] | several | - | k141_121_154 or (k141_121_154 and k141_92_144) or (k141_121_154 and k141_96_92) | -
LALALGLUtpp: L-alanyl-L-glutamate transport in via proton symport (periplasm) | L-alanine-L-glutamate [periplasm] + H+ [periplasm] → L-alanine-L-glutamate [cytosol] + H+ [cytosol] | several | - | k141_89_12 | -
LCTSt3ipp: Lactose transport via proton aniport (periplasm) | H+ [periplasm] + Lactose [cytosol] → H+ [cytosol] + Lactose [periplasm] | several | - | k141_135_173 or k141_135_180 | -
LEUabcpp: L-leucine transport via ABC system (periplasm) | ATP [cytosol] + H2O [cytosol] + L-Leucine [periplasm] → ADP [cytosol] + H+ [cytosol] + L-Leucine [cytosol] + Phosphate [cytosol] | several | - | k141_10_2 or k141_120_52 or k141_76_77 or k141_95_110 or (k141_10_2 and k141_112_159) or (k141_10_2 and k141_120_52) | -
LYXt2pp: L-Lyxose transport via proton symport (periplasm) | H+ [periplasm] + L-Lyxose [periplasm] → H+ [cytosol] + L-Lyxose [cytosol] | several | - | k141_80_233 | -
L_LACt2rpp: L-lactate reversible transport via proton symport (periplasm) | H+ [periplasm] + L-Lactate [periplasm] → H+ [cytosol] + L-Lactate [cytosol] | several | - | k141_23_25 | -
MALTHXabcpp: Maltohexaose transport via ABC system (periplasm) | ATP [cytosol] + H2O [cytosol] + Maltohexaose [periplasm] → ADP [cytosol] + H+ [cytosol] + Maltohexaose [cytosol] + Phosphate [cytosol] | several | - | k141_131_49 or k141_80_281 | -
MALt2_3pp: Malate transport via proton symport (3 H) (periplasm) | 3 H+ [periplasm] + L-Malate [periplasm] → 3 H+ [cytosol] + L-Malate [cytosol] | several | - | k141_9_85 | -
MEOHtrpp: Methanol reversible transport via diffusion (periplasm) | Methanol [periplasm] ⇌ Methanol [cytosol] | several | - | none (spontaneous) | -
METGLCURt2pp: 1-O-methyl-Beta-D-glucuronate transport via proton symport (periplasm) | H+ [periplasm] + 1-O-methyl-Beta-D-glucuronate [periplasm] → H+ [cytosol] + 1-O-methyl-Beta-D-glucuronate [cytosol] | several | - | k141_82_46 | -
METabcpp: L-methionine transport via ABC system (periplasm) | ATP [cytosol] + H2O [cytosol] + L-Methionine [periplasm] → ADP [cytosol] + H+ [cytosol] + L-Methionine [cytosol] + Phosphate [cytosol] | several | - | k141_76_77 or k141_90_52 or (k141_104_12 and k141_131_35) or (k141_104_12 and k141_90_52) | -
MGt2pp: Magnesium transport in via proton symport (periplasm) | H+ [periplasm] + Magnesium [periplasm] → H+ [cytosol] + Magnesium [cytosol] | several | - | k141_43_159 | -
M_XYLtpp: Passive diffusion | M-Xylene [periplasm] ⇌ M-Xylene [cytosol] | several | - | - | -
N2trpp: Nitrogen exchange, diffusion (periplasm) | Nitrogen [periplasm] ⇌ Nitrogen [cytosol] | several | - | - | -
NH4t3pp: Ammonia transport out via proton antiport | H+ [periplasm] + Ammonium [cytosol] → H+ [cytosol] + Ammonium [periplasm] | several | - | k141_90_42 | -
PA120abcpp: Phosphatidate transport via ABC system (n-C12:0, periplasm) | ATP [cytosol] + H2O [cytosol] + 1,2-didodecanoyl-sn-glycerol 3-phosphate [cytosol] → ADP [cytosol] + H+ [cytosol] + 1,2-didodecanoyl-sn-glycerol 3-phosphate [periplasm] + Phosphate [cytosol] | several | - | k141_121_92 | -
PA140abcpp: Phosphatidate transport via ABC system (n-C14:0, periplasm) | ATP [cytosol] + H2O [cytosol] + 1,2-ditetradecanoyl-sn-glycerol 3-phosphate [cytosol] → ADP [cytosol] + H+ [cytosol] + 1,2-ditetradecanoyl-sn-glycerol 3-phosphate [periplasm] + Phosphate [cytosol] | several | - | k141_121_92 | -
PA141abcpp: Phosphatidate transport via ABC system (n-C14:1, periplasm) | ATP [cytosol] + H2O [cytosol] + 1,2-ditetradec-7-enoyl-sn-glycerol 3-phosphate [cytosol] → ADP [cytosol] + H+ [cytosol] + 1,2-ditetradec-7-enoyl-sn-glycerol 3-phosphate [periplasm] + Phosphate [cytosol] | several | - | k141_121_92 | -
PA160abcpp: Phosphatidate transport via ABC system (n-C16:0, periplasm) | ATP [cytosol] + H2O [cytosol] + 1,2-dihexadecanoyl-sn-glycerol 3-phosphate [cytosol] → ADP [cytosol] + H+ [cytosol] + 1,2-dihexadecanoyl-sn-glycerol 3-phosphate [periplasm] + Phosphate [cytosol] | several | - | k141_121_92 | -
PA161abcpp: Phosphatidate transport via ABC system (n-C16:1, periplasm) | ATP [cytosol] + H2O [cytosol] + 1,2-dihexadec-9-enoyl-sn-glycerol 3-phosphate [cytosol] → ADP [cytosol] + H+ [cytosol] + 1,2-dihexadec-9-enoyl-sn-glycerol 3-phosphate [periplasm] + Phosphate [cytosol] | several | - | k141_121_92 | -
PA180abcpp: Phosphatidate transport via ABC system (n-C18:0, periplasm) | ATP [cytosol] + H2O [cytosol] + 1,2-dioctadecanoyl-sn-glycerol 3-phosphate [cytosol] → ADP [cytosol] + H+ [cytosol] + 1,2-dioctadecanoyl-sn-glycerol 3-phosphate [periplasm] + Phosphate [cytosol] | several | - | k141_121_92 | -
PA181abcpp: Phosphatidate transport via ABC system (n-C18:1, periplasm) | ATP [cytosol] + H2O [cytosol] + 1,2-dioctadec-11-enoyl-sn-glycerol 3-phosphate [cytosol] → ADP [cytosol] + H+ [cytosol] + 1,2-dioctadec-11-enoyl-sn-glycerol 3-phosphate [periplasm] + Phosphate [cytosol] | several | - | k141_121_92 | -